Glycine, serine and threonine metabolism in Burkholderia pseudomallei (strain K96243)
Subsystem of Path2Models BMID000000140700, a genome-scale metabolic model of Burkholderia pseudomallei (strain K96243). It holds 42 reactions and 94 genes.
The model assigns no subsystems; reactions are grouped by the KEGG pathway of their KEGG reaction, so a group may be only a fragment of its pathway. Arrows are two-way because the pipeline did not curate directions.

reaction | equation | compartment | EC | gene rule | PMID
L-2,4-diaminobutyrate:2-oxoglutarate 4-aminotransferase | 2-oxoglutarate + L-2,4-diazaniumylbutyrate <-> L-aspartate 4-semialdehyde + L-glutamate | intracellular | 2.6.1.-, 2.6.1.76 | BPSL0476 or BPSS1635 or MetaCyc_GJNI_484_MONOMER | -
L-Aspartate-4-semialdehyde:NADP+ oxidoreductase (phosphorylating) | H(+) + 4-phosphonato-L-aspartic acid(2-) + NADPH <-> L-aspartate 4-semialdehyde + NADP(+) + phosphate | intracellular | 1.2.1.11 | BPSS1704 or MetaCyc_GJNI_5274_MONOMER | -
L-Homoserine:NAD+ oxidoreductase | H(+) + NADH(2-) + L-aspartate 4-semialdehyde <-> L-homoserine zwitterion + NAD(+) | intracellular | 1.1.1.3 | BPSL1477 | -
ATP:L-homoserine O-phosphotransferase | H(+) + O-phosphonato-L-homoserine(2-) + ADP <-> ATP + L-homoserine zwitterion | intracellular | 2.7.1.39 | BPSS1779 or MetaCyc_GJNI_5353_MONOMER | -
L-homoserine:NADP+ oxidoreductase | H(+) + L-aspartate 4-semialdehyde + NADPH <-> L-homoserine zwitterion + NADP(+) | intracellular | 1.1.1.3 | BPSL1477 or MetaCyc_GJNI_1514_MONOMER | -
p-Cumic alcohol:NADP+ oxidoreductase | H2O + betaine aldehyde + NADP(+) <-> 2 H(+) + betaine + NADPH | intracellular | 1.2.1.8 | BPSL1647 or BPSS1354 | -
p-cumic alcohol:NAD+ oxidoreductase | H2O + betaine aldehyde + NAD(+) <-> 2 H(+) + NADH(2-) + betaine | intracellular | 1.2.1.3, 1.2.1.8 | BPSL1647 or BPSS1354 or MetaCyc_GJNI_1588_MONOMER or MetaCyc_GJNI_1681_MONOMER or MetaCyc_GJNI_4920_MONOMER | -
Trimethylaminoacetate:L-homosysteine S-methyltransferase | homocysteine zwitterion + betaine <-> N,N-dimethylglycine zwitterion + L-methionine zwitterion | intracellular | 2.1.1.5 | BPSL0385 or BPSL0386 or BPSL2545 | -
3-Phospho-D-glycerate:NAD+ 2-oxidoreductase | H(+) + NADH(2-) + 3-phospho-hydroxypyruvate <-> 3-phospho-D-glycerate + NAD(+) | intracellular | 1.1.1.95 | BPSL0116 or BPSL1250 or MetaCyc_GJNI_1274_MONOMER | -
2-Phospho-D-glycerate 2,3-phosphomutase | 3-phospho-D-glycerate <-> 2-phospho-D-glycerate | intracellular | 5.4.2.1, 5.4.2.4 | BPSL0443 or BPSL1236 or BPSL2902 or MetaCyc_GJNI_5429_MONOMER or MetaCyc_GJNI_1000_MONOMER or MetaCyc_GJNI_1255_MONOMER or MetaCyc_GJNI_2978_MONOMER or MetaCyc_GJNI_450_MONOMER | -
ATP:(R)-glycerate 3-phosphotransferase | H(+) + 3-phospho-D-glycerate + ADP <-> D-glycerate + ATP | intracellular | 2.7.1.31 | BPSL1401 or BPSS0127 or MetaCyc_GJNI_3659_MONOMER | -
D-Glycerate:NAD+ 2-oxidoreductase | H(+) + NADH(2-) + 3-hydroxypyruvate <-> D-glycerate + NAD(+) | intracellular | 1.1.1.26, 1.1.1.29, 1.1.1.79, 1.1.1.81 | BPSL0334 | -
D-Glycerate:NADP+ 2-oxidoreductase | H(+) + 3-hydroxypyruvate + NADPH <-> D-glycerate + NADP(+) | intracellular | 1.1.1.79, 1.1.1.81, 1.1.1.92 | BPSL0334 | -
R08558 | H(+) + betaine aldehyde + NADPH <-> NADP(+) + choline | intracellular | 1.1.1.-, 1.1.1.1 | BPSL3419 or BPSS1355 | -
choline,reduced-ferredoxin:oxygen oxidoreductase | 2 H(+) + 2 reduced ferredoxin + dioxygen + choline <-> 2 oxidized ferredoxin + 2 H2O + betaine aldehyde | intracellular | 1.14.15.7 | BPSS1765 | -
choline:acceptor 1-oxidoreductase | choline + an oxidized electron acceptor <-> AH2 + betaine aldehyde | intracellular | 1.1.99.1 | BPSL3419 or BPSS1355 or MetaCyc_GJNI_4921_MONOMER | -
R08557 | H(+) + NADH(2-) + betaine aldehyde <-> NAD(+) + choline | intracellular | 1.1.1.-, 1.1.1.1, 1.1.99.1 | BPSL3419 or BPSS1355 | -
L-threonine:NAD+ oxidoreductase | 2 H(+) + NADH(2-) + L-2-amino-3-oxobutanoate <-> L-threonine zwitterion + NAD(+) | intracellular | 1.1.1.103 | BPSS0006 or MetaCyc_GJNI_3536_MONOMER | -
dihydrolipoylprotein:NAD+ oxidoreductase | H(+) + NADH(2-) + lipoylprotein <-> dihydrolipoylprotein + NAD(+) | intracellular | 1.8.1.4 | BPSL1907 or BPSL2299 or BPSS2270 | -
S-aminomethyldihydrolipoylprotein:(6S)-tetrahydrofolate aminomethyltransferase (ammonia-forming) | NH4(+) + dihydrolipoylprotein + (6R)-5,10-methylenetetrahydrofolate <-> (6S)-5,6,7,8-tetrahydrofolate + S(8)-aminomethyldihydrolipoylprotein | intracellular | 2.1.2.10 | BPSL3360 or BPSL2758 or BPSS0547 | -
glycine:lipoylprotein oxidoreductase (decarboxylating and acceptor-aminomethylating) | CO(2) + S(8)-aminomethyldihydrolipoylprotein <-> glycine + lipoylprotein | intracellular | 1.4.4.2 | BPSL3362 | -
L-Allothreonine acetaldehyde-lyase | glycine + acetaldehyde <-> L-allothreonine zwitterion | intracellular | 4.1.2.48, 4.1.2.49, 4.1.2.5 | BPSL1714 or BPSS0236 | -
sarcosine:oxygen oxidoreductase (demethylating) | H2O + sarcosine + dioxygen <-> hydrogen peroxide + glycine + formaldehyde | intracellular | 1.5.3.1 | BPSS1366 or BPSS1367 or BPSS1368 or BPSS1369 or MetaCyc_GJNI_4933_MONOMER or MetaCyc_GJNI_4934_MONOMER or MetaCyc_GJNI_4935_MONOMER or MetaCyc_GJNI_4936_MONOMER | -
sarcosine:electron-transfer flavoprotein oxidoreductase (demethylating) | H2O + Electron-transferring flavoprotein + sarcosine <-> a reduced electron-transfer flavoprotein + glycine + formaldehyde | intracellular | 1.5.8.3 | BPSS1366 or BPSS1367 or BPSS1368 or BPSS1369 | -
5,10-Methylenetetrahydrofolate:glycine hydroxymethyltransferase | (6R)-5,10-methylenetetrahydrofolate + H2O + glycine <-> L-serine + (6S)-5,6,7,8-tetrahydrofolate | intracellular | 2.1.2.1 | BPSL2758 or BPSS0547 or BPSL3360 or MetaCyc_GJNI_1750_MONOMER or MetaCyc_GJNI_4097_MONOMER or MetaCyc_GJNI_2831_MONOMER | -
L-serine hydro-lyase (adding homocysteine; L-cystathionine-forming) | H2O + L-cystathionine dizwitterion <-> homocysteine zwitterion + L-serine | intracellular | 4.2.1.22 | BPSL2215 or MetaCyc_GJNI_1752_MONOMER | -
O-phospho-L-serine phosphohydrolase | H2O + O-phospho-L-serine <-> L-serine + phosphate | intracellular | 3.1.3.2, 3.1.3.26, 3.1.3.3, 3.1.3.8 | BPSL1543 or MetaCyc_GJNI_1581_MONOMER | -
L-serine ammonia-lyase | NH4(+) + pyruvate <-> L-serine | intracellular | 4.2.1.13, 4.3.1.15, 4.3.1.17, 4.3.1.19 | BPSL3364 or BPSS1370 or BPSL0633 or BPSL2102 or BPSL2633 or BPSS1279 or MetaCyc_GJNI_4937_MONOMER or MetaCyc_GJNI_3464_MONOMER | -
CDP-diacylglycerol:L-serine 3-phosphatidyltransferase | H(+) + CMP + 3-sn-phosphatidyl-L-serine <-> a CDP-diacylglycerol + L-serine | intracellular | 2.7.8.8 | BPSL1200 or MetaCyc_GJNI_1219_MONOMER | -
L-serine hydro-lyase [adding 1-C-(indol-3-yl)glycerol 3-phosphate; L-tryptophan and glyceraldehyde-3-phosphate-forming] | H2O + D-glyceraldehyde 3-phosphate + L-tryptophan zwitterion <-> L-serine + (1S,2R)-1-C-(indol-3-yl)glycerol 3-phosphate(2-) | intracellular | 4.2.1.20 | BPSS1697 or BPSS1699 or MetaCyc_GJNI_5267_MONOMER or MetaCyc_GJNI_5269_MONOMER | -
L-serine hydro-lyase (adding hydrogen sulfide, L-cysteine-forming) | H2O + L-cysteine zwitterion <-> H(+) + L-serine + hydrogen sulfide | intracellular | 4.2.1.22, 4.4.1.1 | BPSL2215 | -
L-Serine:glyoxylate aminotransferase | L-serine + glyoxylate <-> glycine + 3-hydroxypyruvate | intracellular | 2.6.1.45 | BPSL2758 or BPSS0547 | -
L-threonine acetaldehyde-lyase (glycine-forming) | glycine + acetaldehyde <-> L-threonine zwitterion | intracellular | 4.1.2.48, 4.1.2.5 | BPSL1714 or BPSS0236 or MetaCyc_GJNI_1750_MONOMER or MetaCyc_GJNI_3769_MONOMER | -
L-threonine ammonia-lyase (2-oxobutanoate-forming) | NH4(+) + 2-oxobutanoate <-> L-threonine zwitterion | intracellular | 4.3.1.19 | BPSL0633 or BPSL2102 or BPSL2633 or BPSS1279 or MetaCyc_GJNI_2149_MONOMER or MetaCyc_GJNI_4843_MONOMER or MetaCyc_GJNI_646_MONOMER or MetaCyc_GJNI_2705_MONOMER | -
O-phospho-L-homoserine phosphate-lyase (adding water;L-threonine-forming) | O-phosphonato-L-homoserine(2-) + H2O <-> L-threonine zwitterion + phosphate | intracellular | 4.2.3.1, 4.2.99.2 | BPSL1478 or MetaCyc_GJNI_1515_MONOMER | -
Acetyl-CoA:glycine C-acetyltransferase | H(+) + CoA + L-2-amino-3-oxobutanoate <-> acetyl-CoA(4-) + glycine | intracellular | 2.3.1.29, 2.3.1.37 | BPSS0005 or MetaCyc_GJNI_3535_MONOMER | -
serine racemase | L-serine <-> D-serine zwitterion | intracellular | 5.1.1.10, 5.1.1.18 | - | -
D-serine ammonia-lyase | NH4(+) + pyruvate <-> D-serine zwitterion | intracellular | 4.3.1.18 | BPSL0628 or BPSS2116 or MetaCyc_GJNI_5695_MONOMER | -
3-Phosphoserine:2-oxoglutarate aminotransferase | 2-oxoglutarate + O-phospho-L-serine <-> 3-phospho-hydroxypyruvate + L-glutamate | intracellular | 2.6.1.52 | BPSL2219 or BPSL2519 or MetaCyc_GJNI_2270_MONOMER or MetaCyc_GJNI_2584_MONOMER | -
ATP:L-aspartate 4-phosphotransferase | ATP + L-aspartate(1-) <-> 4-phosphonato-L-aspartic acid(2-) + ADP | intracellular | 2.7.2.4 | BPSL2239 or MetaCyc_GJNI_2291_MONOMER | -
L-cystathionine cysteine-lyase (deaminating; 2-oxobutanoate-forming) | H2O + L-cystathionine dizwitterion <-> NH4(+) + 2-oxobutanoate + L-cysteine zwitterion | intracellular | 4.4.1.1 | MetaCyc_GJNI_1752_MONOMER | -
aminoacetone:oxygen oxidoreductase(deaminating) | NH4(+) + hydrogen peroxide + methylglyoxal <-> ammonioacetone + H2O + dioxygen | intracellular | 1.4.3.21, 1.4.3.4 | - | -

Genes: BPSL0443, BPSL1236, BPSL2902, MetaCyc_GJNI_5429_MONOMER, MetaCyc_GJNI_1000_MONOMER, MetaCyc_GJNI_1255_MONOMER, MetaCyc_GJNI_2978_MONOMER, MetaCyc_GJNI_450_MONOMER, BPSS1765, BPSL0476, BPSS1635, MetaCyc_GJNI_484_MONOMER, BPSL3419, BPSS1355, MetaCyc_GJNI_4921_MONOMER, BPSL1647, BPSS1354, MetaCyc_GJNI_1588_MONOMER, MetaCyc_GJNI_1681_MONOMER, MetaCyc_GJNI_4920_MONOMER, BPSL1401, BPSS0127, MetaCyc_GJNI_3659_MONOMER, BPSL0116, BPSL1250, MetaCyc_GJNI_1274_MONOMER, BPSL2215, MetaCyc_GJNI_1752_MONOMER, BPSL1714, BPSS0236, BPSL2239, MetaCyc_GJNI_2291_MONOMER, BPSL2219, BPSL2519, MetaCyc_GJNI_2270_MONOMER, MetaCyc_GJNI_2584_MONOMER, BPSS1366, BPSS1367, BPSS1368, BPSS1369, MetaCyc_GJNI_4933_MONOMER, MetaCyc_GJNI_4934_MONOMER, MetaCyc_GJNI_4935_MONOMER, MetaCyc_GJNI_4936_MONOMER, BPSL1543, MetaCyc_GJNI_1581_MONOMER, BPSL2758, BPSS0547, BPSL3360, MetaCyc_GJNI_1750_MONOMER, MetaCyc_GJNI_4097_MONOMER, MetaCyc_GJNI_2831_MONOMER, BPSL0633, BPSL2102, BPSL2633, BPSS1279, MetaCyc_GJNI_2149_MONOMER, MetaCyc_GJNI_4843_MONOMER, MetaCyc_GJNI_646_MONOMER, MetaCyc_GJNI_2705_MONOMER, MetaCyc_GJNI_3769_MONOMER, BPSL1478, MetaCyc_GJNI_1515_MONOMER, BPSS0006, MetaCyc_GJNI_3536_MONOMER, BPSS0005, MetaCyc_GJNI_3535_MONOMER, BPSS1704, MetaCyc_GJNI_5274_MONOMER, BPSL3364, BPSS1370, MetaCyc_GJNI_4937_MONOMER, MetaCyc_GJNI_3464_MONOMER, BPSS1779, MetaCyc_GJNI_5353_MONOMER, BPSL3362, BPSL1477, MetaCyc_GJNI_1514_MONOMER, BPSL0628, BPSS2116, MetaCyc_GJNI_5695_MONOMER, BPSL0334, BPSL1907, BPSL2299, BPSS2270, BPSL1200, MetaCyc_GJNI_1219_MONOMER, BPSS1697, BPSS1699, MetaCyc_GJNI_5267_MONOMER, MetaCyc_GJNI_5269_MONOMER, BPSL0385, BPSL0386, BPSL2545